# Cardiolipin Biosynthesis CL(10:0/14:1(11Z)/14:1(11Z)/28:1(11Z)) (SMP0003483, PW004281)

Organism: Saccharomyces cerevisiae
Category: Metabolite Pathway / Metabolic

## Description
The biosynthesis of cardiolipin (CL) begins in the endoplasmic reticulum. Glycerone phosphate interacts with an NADPH resulting in the release of NADP and glycerol 3-phosphate. Glycerol 3-phosphate reacts with glycerol-3-phosphate O-acyltransferase resulting in the release of 1-acyl-sn-glycerol 3-phosphate (lysophosphatidic acid or LysoPA). The resulting compound reacts with an acyl-CoA via lysophosphatidate acyltransferase, resulting in the release of a phosphatidic acid (PA or 1,2-diacyl-sn-glycerol 3-phosphate). Phosphatidic acid is transported to the mitochondrial outer membrane. Once in, it gets transported into the mitochondrial inner membrane. The phosphatidic acid reacts with cytidine triphosphate through a phosphatidate cytidyltransferase resulting in the release of a CDP-diacylglycerol (CDP-DG). The resulting compound reacts with a glycerol 3-phosphate through a CDP-diacylglycerol-glycerol-3-phosphate 3-phosphatidyltransferase resulting in the release of cytidine monophosphate and phosphatidylglycerophosphate (PGP). PGP reacts with phosphatidylglycerophosphatase GEP4 resulting in the release of phosphatidylglycerol (PG). PG reacts with a CDP-DG through a cardiolipin synthase resulting in the release of CL and cytidine monophosphate. Cardiolipin remodelling begins with the removal of an acyl chain to form 1-monolysocardiolipin (1-MLCL) via the lipase Cld1p. This is followed by the enzyme Taz1p transferring an acyl chain from a phospholipid (e.g. phosphatidylcholine) to reform cardiolipin.

## Reactions
1. Hydrogen Ion + Glycerone phosphate + NADPH => NADP + Glycerol 3-phosphate
2. (2E)-Hexadecenoyl-CoA + Glycerol 3-phosphate => Coenzyme A + 1-palmitoylglycerol 3-phosphate; enzyme: Glycerol-3-phosphate O-acyltransferase (GPT2, SCT1)
3. Palmityl-CoA + 1-palmitoylglycerol 3-phosphate => Coenzyme A + PA(10:0/14:1(11Z)); enzyme: oleoyl-CoA: lysophosphatidate acyltransferase (LOA1, ALE1, TGL4, SLC1, TGL5)
4. Transport: PA(10:0/14:1(11Z)) [Endoplasmic Reticulum] => PA(10:0/14:1(11Z)) [Mitochondrial Outer Membrane]; transporter: ERMES COMPLEX (MMM1, MDM12, MDM10, MDM34)
5. Transport: PA(10:0/14:1(11Z)) [Mitochondrial Outer Membrane] => PA(10:0/14:1(11Z)) [Inner Membrane]; transporter: Ups1/Mdm35p heterodimer (UPS1, MDM35)
6. Cytidine triphosphate + Hydrogen Ion + PA(10:0/14:1(11Z)) => CDP-DG(10:0/14:1(11Z)) + Pyrophosphate; enzyme: Phosphatidate cytidylyltransferase (CDS1, TAM41); EC 2.7.7.41
7. CDP-DG(10:0/14:1(11Z)) + Glycerol 3-phosphate => Cytidine monophosphate + PGP(16:0/16:0) + Hydrogen Ion; enzyme: CDP-diacylglycerol--glycerol-3-phosphate 3-phosphatidyltransferase (PGS1); EC 2.7.8.5
8. Water + PGP(16:0/16:0) => PG(16:0/16:0) + Phosphate; enzyme: Phosphatidylglycerophosphatase GEP4, mitochondrial (GEP4); EC 3.1.3.27
9. PG(16:0/16:0) + CDP-DG(14:1(11Z)/28:1(11Z)) => Cytidine monophosphate + CL(10:0/14:1(11Z)/14:1(11Z)/28:1(11Z)) + Hydrogen Ion; enzyme: Cardiolipin synthase (CMP-forming) (CRD1); EC 2.7.8.41
10. CL(10:0/14:1(11Z)/14:1(11Z)/28:1(11Z)) => CL(10:0/14:1(11Z)/14:1(11Z)/28:1(11Z)) (the change is not specified)
11. CL(10:0/14:1(11Z)/14:1(11Z)/28:1(11Z)) => 1-MLCL(0:0/16:0/16:0/16:0); enzyme: lipase Cldp1 (CENPK1137D_3078)
12. 1-MLCL(0:0/16:0/16:0/16:0) => 2-MLCL(16:0/16:0/16:0/0:0)
13. 2-MLCL(16:0/16:0/16:0/0:0) => 2-MLCL(16:0/16:0/16:0/0:0) (the change is not specified)
14. 2-MLCL(16:0/16:0/16:0/0:0) => CL(10:0/14:1(11Z)/14:1(11Z)/28:1(11Z)); enzyme: transacylase Taz1p (CENPK1137D_1833)

## Proteins
Glycerol-3-phosphate O-acyltransferase 2 (GPT2, P36148); Glycerol-3-phosphate O-acyltransferase 1 (SCT1, P32784); acyl-CoA:lyso-phospholipid acyltransferase (ALE1, Q08548); Probable 1-acyl-sn-glycerol-3-phosphate acyltransferase (SLC1, P33333); Lipase 4 (TGL4, P36165); Lysophosphatidic acid:oleoyl-CoA acyltransferase 1 (LOA1, Q06508); Lipase 5 (TGL5, Q12043); CDP-diacylglycerol--glycerol-3-phosphate 3-phosphatidyltransferase (PGS1, P25578); Phosphatidate cytidylyltransferase, mitochondrial (TAM41, P53230); Phosphatidylglycerophosphatase GEP4, mitochondrial (GEP4, P38812); Protein UPS1, mitochondrial (UPS1, Q05776); Mitochondrial distribution and morphology protein 34 (MDM34, P53083); Phosphatidate cytidylyltransferase (CDS1, P38221); Mitochondrial distribution and morphology protein 35 (MDM35, O60200); Maintenance of mitochondrial morphology protein 1 (MMM1, P41800); Mitochondrial distribution and morphology protein 10 (MDM10, P18409); Mitochondrial distribution and morphology protein 12 (MDM12, Q92328); Cardiolipin synthase (CMP-forming) (CRD1, Q07560); lipase Cldp1 (CENPK1137D_3078, N1P9W4); transacylase Taz1p (CENPK1137D_1833, N1NWI7)

## Metabolites
(2E)-Hexadecenoyl-CoA; 1-MLCL(0:0/16:0/16:0/16:0); 1-palmitoylglycerol 3-phosphate; 2-MLCL(16:0/16:0/16:0/0:0); CDP-DG(10:0/14:1(11Z)); CDP-DG(14:1(11Z)/28:1(11Z)); CL(10:0/14:1(11Z)/14:1(11Z)/28:1(11Z)); Coenzyme A; Cytidine monophosphate; Cytidine triphosphate; Glycerol 3-phosphate; Glycerone phosphate; Hydrogen Ion; NADP; NADPH; PA(10:0/14:1(11Z)); PG(16:0/16:0); PGP(16:0/16:0); Palmityl-CoA; Phosphate; Pyrophosphate; Water

## References
PMID 8196651, PMID 7961476, PMID 15210723, PMID 7476212, PMID 8789261, PMID 9169874, PMID 11544256, PMID 8196765, PMID 24374639, PMID 7608137, PMID 1332308, PMID 8972579, PMID 8203164